Streptomycin biosynthesis in Pseudohongiella spirulinae
Subsystem of KBase model GCF_001444425.1, a genome-scale metabolic model of Pseudohongiella spirulinae. It holds 7 reactions and 12 genes.
The model file names no subsystems; reactions are grouped by the subsystem or pathway that their identifiers have in BiGG, VMH, KEGG or MetaCyc, so a group may be only a fragment of its pathway.

1. dTTP:alpha-D-glucose-1-phosphate thymidylyltransferase (rxn01675_c0), EC 2.7.7.24
   Glucose-1-phosphate + TTP ⇌ PPi + dTDPglucose  (cytosol)
   Genes: PS2015_RS00300 and PS2015_RS13715

2. dTDPglucose 4,6-hydro-lyase (rxn01997_c0), EC 4.2.1.46
   dTDPglucose → H2O + dTDP-4-oxo-6-deoxy-D-glucose  (cytosol)
   Genes: PS2015_RS08710 and PS2015_RS07060

3. dTDP-4-dehydro-6-deoxy-D-glucose 3,5-epimerase (rxn02000_c0), EC 5.1.3.13
   dTDP-4-oxo-6-deoxy-D-glucose ⇌ dTDP-4-oxo-L-rhamnose  (cytosol)
   Genes: PS2015_RS00305 and PS2015_RS08805

4. dTDP-6-deoxy-L-mannose:NADP+ 4-oxidoreductase (rxn02003_c0), EC 1.1.1.133
   NADP + dTDP-rhamnose ⇌ NADPH + H+ + dTDP-4-oxo-L-rhamnose  (cytosol)
   Genes: PS2015_RS00310 and PS2015_RS11925

5. 1D-myo-Inositol 3-phosphate phosphohydrolase (rxn00883_c0), EC 3.1.3.25
   H2O + Inositol 3-phosphate → Phosphate + L-Inositol  (cytosol)
   Genes: PS2015_RS10265 and PS2015_RS13190

6. myo-Inositol:NAD+ 2-oxidoreductase (rxn00879_c0), EC 1.1.1.18
   NAD + L-Inositol ⇌ NADH + H+ + 2-Inosose  (cytosol)
   Genes: PS2015_RS11220

7. ATP:D-glucose 6-phosphotransferase (rxn00216_c0), EC 2.7.1.1, 2.7.1.2
   ATP + D-Glucose ⇌ ADP + H+ + D-glucose-6-phosphate  (cytosol)
   Genes: PS2015_RS11265

Genes: PS2015_RS00305, PS2015_RS08805, PS2015_RS08710, PS2015_RS07060, PS2015_RS11220, PS2015_RS00300, PS2015_RS13715, PS2015_RS10265, PS2015_RS13190, PS2015_RS11265, PS2015_RS00310, PS2015_RS11925